P1_F7 (Mvgnu/glyclact): Purine and Pyrimidine Biosynthesis
Organism: an organism or community that the file does not name
21 reactions and 23 genes.
The model file names no subsystems; reactions are grouped by the subsystem or pathway that their identifiers have in BiGG, VMH, KEGG or MetaCyc, so a group may be only a fragment of its pathway.

reaction | equation | compartment | EC | gene rule | PMID
ADSS: Adenylosuccinate synthase | L-Aspartate + GTP + IMP → N6-(1,2-Dicarboxyethyl)-AMP + GDP + 2 H+ + Phosphate | cytosol | 6.3.4.4 | GPOEDKCD_01076 | -
ADSL1r: Adenylsuccinate lyase | N6-(1,2-Dicarboxyethyl)-AMP ⇌ AMP + Fumarate | cytosol | 4.3.2.2 | GPOEDKCD_03025 | -
ADSL2r: Adenylosuccinate lyase | (S)-2-[5-Amino-1-(5-phospho-D-ribosyl)imidazole-4-carboxamido]succinate ⇌ 5-Amino-1-(5-Phospho-D-ribosyl)imidazole-4-carboxamide + Fumarate | cytosol | 4.3.2.2 | GPOEDKCD_03025 | -
AICART: Phosphoribosylaminoimidazolecarboxamide formyltransferase | 10-Formyltetrahydrofolate + 5-Amino-1-(5-Phospho-D-ribosyl)imidazole-4-carboxamide ⇌ 5-Formamido-1-(5-phospho-D-ribosyl)imidazole-4-carboxamide + 5,6,7,8-Tetrahydrofolate | cytosol | 2.1.2.3 | GPOEDKCD_03033 | -
IMPC: IMP cyclohydrolase | H2O + IMP ⇌ 5-Formamido-1-(5-phospho-D-ribosyl)imidazole-4-carboxamide | cytosol | 2.1.2.3, 3.5.4.10 | GPOEDKCD_03033 | -
GARFT: Phosphoribosylglycinamide formyltransferase | 10-Formyltetrahydrofolate + N1-(5-Phospho-D-ribosyl)glycinamide ⇌ N2-Formyl-N1-(5-phospho-D-ribosyl)glycinamide + H+ + 5,6,7,8-Tetrahydrofolate | cytosol | 2.1.2.2 | GPOEDKCD_03032 | -
PRFGS: Phosphoribosylformylglycinamidine synthase | ATP + N2-Formyl-N1-(5-phospho-D-ribosyl)glycinamide + L-Glutamine + H2O → ADP + 2-(Formamido)-N1-(5-phospho-D-ribosyl)acetamidine + L-Glutamate + 2 H+ + Phosphate | cytosol | 6.3.5.3 | GPOEDKCD_03801 | -
ASPCT: Aspartate carbamoyltransferase | L-Aspartate + Carbamoyl phosphate → N-Carbamoyl-L-aspartate + H+ + Phosphate | cytosol | 2.1.3.2 | GPOEDKCD_01716 | -
DHORTS: Dihydroorotase | (S)-Dihydroorotate + H2O ⇌ N-Carbamoyl-L-aspartate + H+ | cytosol | 3.5.2.3 | GPOEDKCD_01717 | -
CTPS2: CTP synthase (glutamine) | ATP + L-Glutamine + H2O + UTP → ADP + CTP + L-Glutamate + 2 H+ + Phosphate | cytosol | 6.3.4.2 | GPOEDKCD_01419 | -
DHORDi: Dihydoorotic acid dehydrogenase  irreversible | (S)-Dihydroorotate + O2 → Hydrogen peroxide + Orotate | cytosol | 1.3.99.11 | GPOEDKCD_01720 and GPOEDKCD_01721 | -
ORPT: Orotate phosphoribosyltransferase | Orotidine 5'-phosphate + Diphosphate ⇌ Orotate + 5-Phospho-alpha-D-ribose 1-diphosphate | cytosol | 2.4.2.10 | GPOEDKCD_01723 | -
GLUPRT: Glutamine phosphoribosyldiphosphate amidotransferase | L-Glutamine + H2O + 5-Phospho-alpha-D-ribose 1-diphosphate → L-Glutamate + Diphosphate + 5-Phospho-beta-D-ribosylamine | cytosol | 2.4.2.14 | GPOEDKCD_03030 | -
PRAGSr: Phosphoribosylglycinamide synthase | ATP + Glycine + 5-Phospho-beta-D-ribosylamine ⇌ ADP + N1-(5-Phospho-D-ribosyl)glycinamide + H+ + Phosphate | cytosol | 6.3.4.13 | GPOEDKCD_03034 | -
GART: GAR transformylase-T | ATP + Formate + N1-(5-Phospho-D-ribosyl)glycinamide → ADP + N2-Formyl-N1-(5-phospho-D-ribosyl)glycinamide + H+ + Phosphate | cytosol | 2.1.2.- | - | -
IMPD: IMP dehydrogenase | H2O + IMP + NAD+ → H+ + NADH + Xanthosine 5'-phosphate | cytosol | 1.1.1.205 | GPOEDKCD_01652 or GPOEDKCD_04089 | -
GMPS2: GMP synthase | ATP + L-Glutamine + H2O + Xanthosine 5'-phosphate → AMP + L-Glutamate + GMP + 2 H+ + Diphosphate | cytosol | 6.3.5.2 | GPOEDKCD_02997 | -
GK2: Guanylate kinase  GMPdATP | DATP + GMP ⇌ DADP + GDP | cytosol | 2.7.4.8 | GPOEDKCD_01737 | -
OMPDC: Orotidine-5'-phosphate decarboxylase | H+ + Orotidine 5'-phosphate → CO2 + UMP | cytosol | 4.1.1.23 | GPOEDKCD_01722 | -
PRASCSi: Phosphoribosylaminoimidazolesuccinocarboxamide synthase | 5-amino-1-(5-phospho-D-ribosyl)imidazole-4-carboxylate + L-Aspartate + ATP → (S)-2-[5-Amino-1-(5-phospho-D-ribosyl)imidazole-4-carboxamido]succinate + ADP + H+ + Phosphate | cytosol | 6.3.2.6 | GPOEDKCD_03026 | -
YUMPS: YUMP synthetase | Alpha-D-Ribose 5-phosphate + Uracil ⇌ H2O + Pseudouridine 5 phosphate | cytosol | - | (GPOEDKCD_01710 and GPOEDKCD_01850) or (GPOEDKCD_03928 and GPOEDKCD_04037) | -

Genes: GPOEDKCD_03025, GPOEDKCD_01076, GPOEDKCD_03033, GPOEDKCD_01716, GPOEDKCD_01419, GPOEDKCD_01720, GPOEDKCD_01721, GPOEDKCD_01717, GPOEDKCD_03032, GPOEDKCD_01737, GPOEDKCD_03030, GPOEDKCD_02997, GPOEDKCD_01652, GPOEDKCD_04089, GPOEDKCD_01722, GPOEDKCD_01723, GPOEDKCD_03034, GPOEDKCD_03026, GPOEDKCD_03801, GPOEDKCD_01710, GPOEDKCD_01850, GPOEDKCD_03928, GPOEDKCD_04037